beta-alanine degradation I in an organism or community that the file does not name
Subsystem of 382_genome (pavan-kumar-s/community_modelling), a genome-scale metabolic model of an organism or community that the file does not name. It holds 3 reactions and 1 gene.

reaction | equation | compartment | EC | gene rule | PMID
rxn00501_c0: 3-Oxopropanoate:NAD+ oxidoreductase (decarboxylating, CoA-acetylating) | NAD + CoA + 3-Oxopropanoate → CO2 + NADH + Acetyl-CoA | cytosol | 1.2.1.18 | NODE_1_3634426_3632957 | -
rxn00502_c0: 3-Oxopropanoate:NADP+ oxidoreductase (decarboxylating, CoA-acetylating) | NADP + CoA + 3-Oxopropanoate → CO2 + NADPH + Acetyl-CoA | cytosol | 1.2.1.18 | NODE_1_3634426_3632957 | -
rxn00532_c0: 3-oxopropanoate:NADP+ oxidoreductase (CoA-malonylating) | NADP + CoA + 3-Oxopropanoate ⇌ H+ + NADPH + Malonyl-CoA | cytosol | 1.2.1.18 | NODE_1_3634426_3632957 | -